Cardiolipin Biosynthesis CL(15:0/20:1(11Z)/22:1(13Z)/22:1(13Z)) (SMP0098203, PW099226)

Organism: Drosophila melanogaster
Category: Metabolite Pathway / Metabolic

Description
Cardiolipin (CL) is an important component of the inner mitochondrial membrane where it constitutes about 20% of the total lipid composition. It is essential for the optimal function of numerous enzymes that are involved in mitochondrial energy metabolism (Wikipedia). Cardiolipin biosynthesis occurs mainly in the mitochondria, but there also exists an alternative synthesis route for CDP-diacylglycerol that takes place in the endoplasmic reticulum. This second route may supplement this pathway. All membrane-localized enzymes are coloured dark green in the image. First, dihydroxyacetone phosphate (or glycerone phosphate) from glycolysis is used by the cytosolic enzyme glycerol-3-phosphate dehydrogenase [NAD(+)] to synthesize sn-glycerol 3-phosphate. Second, the mitochondrial outer membrane enzyme glycerol-3-phosphate acyltransferase esterifies an acyl-group to the sn-1 position of sn-glycerol 3-phosphate to form 1-acyl-sn-glycerol 3-phosphate (lysophosphatidic acid or LPA). Third, the enzyme 1-acyl-sn-glycerol-3-phosphate acyltransferase converts LPA into phosphatidic acid (PA or 1,2-diacyl-sn-glycerol 3-phosphate) by esterifying an acyl-group to the sn-2 position of the glycerol backbone. PA is then transferred to the inner mitochondrial membrane to continue cardiolipin synthesis. Fourth, magnesium-dependent phosphatidate cytidylyltransferase catalyzes the conversion of PA into CDP-diacylglycerol. Fifth, CDP-diacylglycerol--glycerol-3-phosphate 3-phosphatidyltransferase synthesizes phosphatidylglycerophosphate (PGP). Sixth, phosphatidylglycerophosphatase and protein-tyrosine phosphatase dephosphorylates PGP to form phosphatidylglycerol (PG). Last, cardiolipin synthase catalyzes the synthesis of cardiolipin by transferring a phosphatidyl group from a second CDP-diacylglycerol to PG. It requires a divalent metal cation cofactor.

Reactions and transport
1. NADH + Dihydroxyacetone phosphate + Hydrogen Ion => NAD + Glycerol 3-phosphate; catalysed by Glycerol-3-phosphate dehydrogenase [NAD(+)], cytoplasmic (Gpdh)
2. Pentadecanoyl-CoA + Glycerol 3-phosphate => Coenzyme A + LPA(15:0/0:0); catalysed by BcDNA.GH07066 (mino)
3. Gondoyl-CoA + LPA(15:0/0:0) => Coenzyme A + PA(15:0/20:1(11Z)); catalysed by 1-acyl-sn-glycerol-3-phosphate acyltransferase (Agpat1)
4. Transport: PA(15:0/20:1(11Z)) [Mitochondrial Outer Membrane] => PA(15:0/20:1(11Z)) [Mitochondrial Inner Membrane]
5. PA(15:0/20:1(11Z)) + Cytidine triphosphate => CDP-DG(15:0/20:1(11Z)) + Pyrophosphate; catalysed by Phosphatidate cytidylyltransferase (CdsA-RA); EC 2.7.7.41
6. CDP-DG(15:0/20:1(11Z)) + Glycerol 3-phosphate => Cytidine monophosphate + PGP(15:0/20:1(11Z)); catalysed by CDP-diacylglycerol--glycerol-3-phosphate 3-phosphatidyltransferase (PL D); EC 2.7.8.5
7. Water + PGP(15:0/20:1(11Z)) => PG(15:0/20:1(11Z)) + Phosphate; catalysed by Phosphatidylglycerophosphatase and protein-tyrosine phosphatase 1 (PTPMT1)
8. CDP-DG(22:1(13Z)/22:1(13Z)) + PG(15:0/20:1(11Z)) => Cytidine monophosphate + CL(15:0/20:1(11Z)/22:1(13Z)/22:1(13Z)); catalysed by Probable cardiolipin synthase (CMP-forming) (CLS)

Linked pathways
Glycolysis via Dihydroxyacetone phosphate

Proteins
Phosphatidate cytidylyltransferase (CdsA-RA, B6IDT4); BcDNA.GH07066 (mino, Q9Y137); 1-acyl-sn-glycerol-3-phosphate acyltransferase (Agpat1, Q9VYJ4); Glycerol-3-phosphate dehydrogenase [NAD(+)], cytoplasmic (Gpdh, Q9VML0); CDP-diacylglycerol--glycerol-3-phosphate 3-phosphatidyltransferase (PL D, Q9VE36); Phosphatidylglycerophosphatase and protein-tyrosine phosphatase 1 (PTPMT1, Q9VCI6); Probable cardiolipin synthase (CMP-forming) (CLS, Q9VBN4)

Metabolites
CDP-DG(15:0/20:1(11Z)); CDP-DG(22:1(13Z)/22:1(13Z)); CL(15:0/20:1(11Z)/22:1(13Z)/22:1(13Z)); Coenzyme A; Cytidine monophosphate; Cytidine triphosphate; Dihydroxyacetone phosphate; Glycerol 3-phosphate; Gondoyl-CoA; Hydrogen Ion; LPA(15:0/0:0); NAD; NADH; PA(15:0/20:1(11Z)); PG(15:0/20:1(11Z)); PGP(15:0/20:1(11Z)); Pentadecanoyl-CoA; Phosphate; Pyrophosphate; Water

References
PMID 21676256, PMID 22409430, PMID 21985965, PMID 10731132, PMID 12537568, PMID 12537572